A KEGG organism pathway
Organism: Mycolicibacterium wolinskyi str. Jessa 2025
Genes are placed on KEGG's reference pathway by orthology. The organism may not use every step.
Only part of this genome's gene assignments is listed here.

## Reactions
dUTP => dUMP. dUTP + H2O <=> dUMP + Diphosphate (R02100, EC 3.6.1.23). Catalysed by dUTP diphosphatase: dut (ACOI2T_21280).
dUMP => dTMP. 5,10-Methylenetetrahydrofolate + dUMP + NADPH + H+ <=> Tetrahydrofolate + dTMP + NADP+ (R06613, EC 2.1.1.148). Catalysed by thymidylate synthase (FAD): thyX (ACOI2T_21730).
Xanthosine 5'-phosphate => GMP. ATP + Xanthosine 5'-phosphate + Ammonia <=> AMP + Diphosphate + GMP (R01230, EC 6.3.5.2). Catalysed by GMP synthase (glutamine-hydrolysing): guaA (ACOI2T_28420).
Xanthosine 5'-phosphate => GMP. ATP + Xanthosine 5'-phosphate + L-Glutamine + H2O <=> AMP + Diphosphate + GMP + L-Glutamate (R01231, EC 6.3.5.2). Catalysed by GMP synthase (glutamine-hydrolysing): guaA.
Hypoxanthine => IMP. IMP + Diphosphate <=> Hypoxanthine + 5-Phospho-alpha-D-ribose 1-diphosphate (R01132, EC 2.4.2.8). Catalysed by hypoxanthine phosphoribosyltransferase: hpt (ACOI2T_03320).
Guanine => GMP. GMP + Diphosphate <=> Guanine + 5-Phospho-alpha-D-ribose 1-diphosphate (R01229, EC 2.4.2.8). Catalysed by hypoxanthine phosphoribosyltransferase: hpt.
Uracil => UMP. UMP + Diphosphate <=> Uracil + 5-Phospho-alpha-D-ribose 1-diphosphate (R00966, EC 2.4.2.9). Catalysed by pyrimidine operon attenuation protein / uracil phosphoribosyltransferase: pyrR (ACOI2T_19890).
dCTP => dUTP. dCTP + H2O <=> dUTP + Ammonia (R02325, EC 3.5.4.13). Catalysed by dCTP deaminase: dcd (ACOI2T_32605).
Xanthine => Xanthosine 5'-phosphate. Xanthosine 5'-phosphate + Diphosphate <=> Xanthine + 5-Phospho-alpha-D-ribose 1-diphosphate (R02142, EC 2.4.2.8). Catalysed by hypoxanthine phosphoribosyltransferase: hpt.

Name of this pathway: Nucleotide metabolism - Mycolicibacterium wolinskyi str. Jessa 2025
KEGG pathway mwj01232
Class: Pathway map
